One subsystem of Shewanella_baltica_S15_bc12_testmultiplegenomes (TheMEMOLab/SalmonMicrobialGenomeAtlas_SMGA), a genome-scale metabolic model of Shewanella baltica: 22 reactions and 28 genes.

1. aldehyde dehydrogenase (aminoacetaldehyde, nad[c])
   Aminoacetaldehyde + H2O + NAD+ <-> Glycine + 2 H+ + NADH  (cytosol)
   Genes: Shewanella_baltica_S15_bc12__testmultiplegenomes.RAST.CDS.4416 or Shewanella_baltica_S15_bc12__testmultiplegenomes.RAST.CDS.3506

2. acetaldehyde dehydrogenase (acetylating), EC 1.2.1.10
   Acetaldehyde + CoA + NAD+ <-> Acetyl-CoA + H+ + NADH  (cytosol)
   Genes: (Shewanella_baltica_S15_bc12__testmultiplegenomes.RAST.CDS.2032 or Shewanella_baltica_S15_bc12__testmultiplegenomes.RAST.CDS.3221 or Shewanella_baltica_S15_bc12__testmultiplegenomes.RAST.CDS.2462) or Shewanella_baltica_S15_bc12__testmultiplegenomes.RAST.CDS.2032

3. Acetyl-CoA:carbon-dioxide ligase (ADP-forming)
   Acetyl-CoA + Carboxybiotin-carboxyl-carrier protein -> Holocarboxylase (biotin covalent bound to Lys residue of apoC) + Malonyl-CoA  (cytosol)
   Genes: Shewanella_baltica_S15_bc12__testmultiplegenomes.RAST.CDS.3711 and Shewanella_baltica_S15_bc12__testmultiplegenomes.RAST.CDS.3711

4. phosphotransacetylase, EC 2.3.1.8
   Acetyl-CoA + phosphate <-> Acetyl phosphate + CoA  (cytosol)
   Genes: Shewanella_baltica_S15_bc12__testmultiplegenomes.RAST.CDS.2783 or Shewanella_baltica_S15_bc12__testmultiplegenomes.RAST.CDS.2782

5. acetate kinase, EC 2.7.2.1, 2.7.2.15
   Acetate + ATP <-> Acetyl phosphate + ADP  (cytosol)
   Genes: Shewanella_baltica_S15_bc12__testmultiplegenomes.RAST.CDS.2781

6. acylphosphatase (2), EC 3.6.1.7
   Acetyl phosphate + H2O -> Acetate + H+ + phosphate  (cytosol)
   Genes: Shewanella_baltica_S15_bc12__testmultiplegenomes.RAST.CDS.1989 or Shewanella_baltica_S15_bc12__testmultiplegenomes.RAST.CDS.2498

7. alcohol dehydrogenase (glycerol), EC 1.1.1.21, 1.1.1.72
   D-Glyceraldehyde + H+ + NADH <-> Glycerol + NAD+  (cytosol)
   Genes: Shewanella_baltica_S15_bc12__testmultiplegenomes.RAST.CDS.2032 or Shewanella_baltica_S15_bc12__testmultiplegenomes.RAST.CDS.3221 or Shewanella_baltica_S15_bc12__testmultiplegenomes.RAST.CDS.2462

8. alcohol dehydrogenase (butanol), EC 1.1.1, 1.1.1.-
   butanol + NAD+ <-> Butanal + H+ + NADH  (cytosol)
   Genes: Shewanella_baltica_S15_bc12__testmultiplegenomes.RAST.CDS.4392

9. alcohol dehydrogenase Propanal
   H+ + NADH + Propanal <-> NAD+ + 1-Propanol  (cytosol)
   Genes: Shewanella_baltica_S15_bc12__testmultiplegenomes.RAST.CDS.2032 or Shewanella_baltica_S15_bc12__testmultiplegenomes.RAST.CDS.3221 or Shewanella_baltica_S15_bc12__testmultiplegenomes.RAST.CDS.2462

10. Malic Enzyme (NADP), EC 1.1.1.40
   L-malate + NADP+ -> CO2 + NADPH + Pyruvate  (cytosol)
   Genes: Shewanella_baltica_S15_bc12__testmultiplegenomes.RAST.CDS.4142

11. 2-aceto-2-hydroxybutanoate synthase, EC 2.2.1.6
   2-Oxobutanoate + H+ + Pyruvate -> (S)-2-Aceto-2-hydroxybutanoate + CO2  (cytosol)
   Genes: (Shewanella_baltica_S15_bc12__testmultiplegenomes.RAST.CDS.2475 or Shewanella_baltica_S15_bc12__testmultiplegenomes.RAST.CDS.337) or (Shewanella_baltica_S15_bc12__testmultiplegenomes.RAST.CDS.2476 or Shewanella_baltica_S15_bc12__testmultiplegenomes.RAST.CDS.338)

12. D-Lactate Dehydrogenase, EC 1.1.1.28
   D-lactate + NAD+ <-> H+ + NADH + Pyruvate  (cytosol)
   Genes: Shewanella_baltica_S15_bc12__testmultiplegenomes.RAST.CDS.877

13. pyruvate dehydrogenase, EC 1.2.1, 1.2.1.51, 1.2.4.1
   CoA + NAD+ + Pyruvate -> Acetyl-CoA + CO2 + NADH  (cytosol)
   Genes: Shewanella_baltica_S15_bc12__testmultiplegenomes.RAST.CDS.425 or Shewanella_baltica_S15_bc12__testmultiplegenomes.RAST.CDS.423 or Shewanella_baltica_S15_bc12__testmultiplegenomes.RAST.CDS.425 or Shewanella_baltica_S15_bc12__testmultiplegenomes.RAST.CDS.424

14. pyruvate formate lyase, EC 2.3.1.54
   CoA + Pyruvate -> Acetyl-CoA + Formate  (cytosol)
   Genes: Shewanella_baltica_S15_bc12__testmultiplegenomes.RAST.CDS.2778

15. pyruvate oxidase
   H2O + Pyruvate + Ubiquinone-8 -> Acetate + CO2 + Ubiquinol-8  (cytosol)
   Genes: Shewanella_baltica_S15_bc12__testmultiplegenomes.RAST.CDS.2097

16. phosphoenolpyruvate carboxylase, reversible
   H+ + Oxaloacetate + phosphate <-> CO2 + H2O + Phosphoenolpyruvate  (cytosol)
   Genes: Shewanella_baltica_S15_bc12__testmultiplegenomes.RAST.CDS.247

17. Dihydroxyacetone phosphotransferase, EC 2.7.1.121
   glycerone + Phosphoenolpyruvate -> Dihydroxyacetone phosphate + Pyruvate  (cytosol)
   Genes: Shewanella_baltica_S15_bc12__testmultiplegenomes.RAST.CDS.2446

18. Methylglyoxal Synthase, EC 4.2.3.3
   Dihydroxyacetone phosphate -> methylglyoxal + phosphate  (cytosol)
   Genes: Shewanella_baltica_S15_bc12__testmultiplegenomes.RAST.CDS.1435

19. Aldose Reductase (Methylglyoxal), EC 1.1.1, 1.1.1.-
   H+ + methylglyoxal + NADPH -> hydroxyacetone + NADP+  (cytosol)
   Genes: Shewanella_baltica_S15_bc12__testmultiplegenomes.RAST.CDS.4392

20. Lactoylglutathione Lyase, EC 4.4.1.5
   Reduced glutathione + methylglyoxal -> (R)-S-lactoylglutathionate(1-)  (cytosol)
   Genes: Shewanella_baltica_S15_bc12__testmultiplegenomes.RAST.CDS.2126

21. Hydroxyacylglutathione Hydrolase, EC 3.1.2.6
   H2O + (R)-S-lactoylglutathionate(1-) -> Reduced glutathione + H+ + D-lactate  (cytosol)
   Genes: Shewanella_baltica_S15_bc12__testmultiplegenomes.RAST.CDS.2067

22. D-lactate dehydrogenase
   D-lactate + Ubiquinone-8 -> Pyruvate + Ubiquinol-8  (cytosol)
   Genes: Shewanella_baltica_S15_bc12__testmultiplegenomes.RAST.CDS.877

Genes: Shewanella_baltica_S15_bc12__testmultiplegenomes.RAST.CDS.4416, Shewanella_baltica_S15_bc12__testmultiplegenomes.RAST.CDS.3506, Shewanella_baltica_S15_bc12__testmultiplegenomes.RAST.CDS.2032, Shewanella_baltica_S15_bc12__testmultiplegenomes.RAST.CDS.3221, Shewanella_baltica_S15_bc12__testmultiplegenomes.RAST.CDS.2462, Shewanella_baltica_S15_bc12__testmultiplegenomes.RAST.CDS.3711, Shewanella_baltica_S15_bc12__testmultiplegenomes.RAST.CDS.2475, Shewanella_baltica_S15_bc12__testmultiplegenomes.RAST.CDS.337, Shewanella_baltica_S15_bc12__testmultiplegenomes.RAST.CDS.2476, Shewanella_baltica_S15_bc12__testmultiplegenomes.RAST.CDS.338, Shewanella_baltica_S15_bc12__testmultiplegenomes.RAST.CDS.2781, Shewanella_baltica_S15_bc12__testmultiplegenomes.RAST.CDS.1989, Shewanella_baltica_S15_bc12__testmultiplegenomes.RAST.CDS.2498, Shewanella_baltica_S15_bc12__testmultiplegenomes.RAST.CDS.4392, Shewanella_baltica_S15_bc12__testmultiplegenomes.RAST.CDS.2446, Shewanella_baltica_S15_bc12__testmultiplegenomes.RAST.CDS.2067, Shewanella_baltica_S15_bc12__testmultiplegenomes.RAST.CDS.877, Shewanella_baltica_S15_bc12__testmultiplegenomes.RAST.CDS.2126, Shewanella_baltica_S15_bc12__testmultiplegenomes.RAST.CDS.4142, Shewanella_baltica_S15_bc12__testmultiplegenomes.RAST.CDS.1435, Shewanella_baltica_S15_bc12__testmultiplegenomes.RAST.CDS.425, Shewanella_baltica_S15_bc12__testmultiplegenomes.RAST.CDS.423, Shewanella_baltica_S15_bc12__testmultiplegenomes.RAST.CDS.424, Shewanella_baltica_S15_bc12__testmultiplegenomes.RAST.CDS.2778, Shewanella_baltica_S15_bc12__testmultiplegenomes.RAST.CDS.2097, Shewanella_baltica_S15_bc12__testmultiplegenomes.RAST.CDS.247, Shewanella_baltica_S15_bc12__testmultiplegenomes.RAST.CDS.2783, Shewanella_baltica_S15_bc12__testmultiplegenomes.RAST.CDS.2782

Subsystem: Pyruvate metabolism